A KEGG organism pathway
Organism: Actinacidiphila bryophytorum (Prokaryotes > Bacteria > Actinomycetota > Actinacidiphila)
Projected from a reference pathway through KEGG orthologs, so not all of it need apply to this organism.

[Reaction sequence 1]
(1) ADP => dADP. dADP + Thioredoxin disulfide + H2O <=> Thioredoxin + ADP (R02017, EC 1.17.4.1). Catalysed by ribonucleoside-diphosphate reductase alpha chain: NYE86_25990, NYE86_28980; ribonucleoside-diphosphate reductase beta chain: NYE86_28985.
(2) dADP <=> dATP. ATP + dADP <=> ADP + dATP (R01137, EC 2.7.4.6). Catalysed by nucleoside-diphosphate kinase: ndk (NYE86_06670).
(3) New starting compound: GDP => dGDP. dGDP + Thioredoxin disulfide + H2O <=> GDP + Thioredoxin (R02019, EC 1.17.4.1). Catalysed by ribonucleoside-diphosphate reductase alpha chain: NYE86_25990, NYE86_28980; ribonucleoside-diphosphate reductase beta chain: NYE86_28985.
(4) dGDP <=> dGTP. ATP + dGDP <=> ADP + dGTP (R01857, EC 2.7.4.6). Catalysed by nucleoside-diphosphate kinase: ndk.
(5) New starting compound: CDP => dCDP. dCDP + Thioredoxin disulfide + H2O <=> Thioredoxin + CDP (R02024, EC 1.17.4.1). Catalysed by ribonucleoside-diphosphate reductase alpha chain: NYE86_25990, NYE86_28980; ribonucleoside-diphosphate reductase beta chain: NYE86_28985.
(6) dCDP <=> dCTP. ATP + dCDP <=> ADP + dCTP (R02326, EC 2.7.4.6). Catalysed by nucleoside-diphosphate kinase: ndk.
(7) New starting compound: UDP <=> dUDP. dUDP + Thioredoxin disulfide + H2O <=> Thioredoxin + UDP (R02018, EC 1.17.4.1). Catalysed by ribonucleoside-diphosphate reductase alpha chain: NYE86_25990, NYE86_28980; ribonucleoside-diphosphate reductase beta chain: NYE86_28985.
(8) dUDP <=> dUTP. ATP + dUDP <=> ADP + dUTP (R02331, EC 2.7.4.6). Catalysed by nucleoside-diphosphate kinase: ndk.

[Reaction sequence 2]
(1) UDP <=> dUDP. Reaction R02018 (NYE86_25990, NYE86_28980, NYE86_28985), as in step 7 of reaction sequence 1.
(2) dUDP <=> dUTP. Reaction R02331 (ndk), as in step 8 of reaction sequence 1.
(3) dUTP => dUMP. dUTP + H2O <=> dUMP + Diphosphate (R02100, EC 3.6.1.23). Catalysed by dUTP diphosphatase: dut (NYE86_25455).
(4) dUMP => dTMP. 5,10-Methylenetetrahydrofolate + dUMP + NADPH + H+ <=> Tetrahydrofolate + dTMP + NADP+ (R06613, EC 2.1.1.148). Catalysed by thymidylate synthase (FAD): thyX (NYE86_26245).
(5) dTMP => dTDP. ATP + dTMP <=> ADP + dTDP (R02094, EC 2.7.4.9). Catalysed by dTMP kinase: tmk (NYE86_33760).
(6) dTDP <=> dTTP. ATP + dTDP <=> ADP + dTTP (R02093, EC 2.7.4.6). Catalysed by nucleoside-diphosphate kinase: ndk.

[Reaction sequence 3]
(1) IMP => Xanthosine 5'-phosphate. IMP + NAD+ + H2O <=> Xanthosine 5'-phosphate + NADH + H+ (R01130, EC 1.1.1.205). Catalysed by IMP dehydrogenase: NYE86_31090, guaB (NYE86_31095).
(2) Xanthosine 5'-phosphate => GMP. ATP + Xanthosine 5'-phosphate + Ammonia <=> AMP + Diphosphate + GMP (R01230, EC 6.3.5.2). Catalysed by GMP synthase (glutamine-hydrolysing): guaA (NYE86_31040). Alternatively: ATP + Xanthosine 5'-phosphate + L-Glutamine + H2O <=> AMP + Diphosphate + GMP + L-Glutamate (R01231, EC 6.3.5.2). Catalysed by GMP synthase (glutamine-hydrolysing): guaA.
(3) GMP <=> GDP. ATP + GMP <=> ADP + GDP (R00332, EC 2.7.4.8). Catalysed by guanylate kinase: gmk (NYE86_12440).
(4) GDP <=> GTP. ATP + GDP <=> ADP + GTP (R00330, EC 2.7.4.6). Catalysed by nucleoside-diphosphate kinase: ndk.

[Reaction sequence 4]
(1) UMP <=> UDP. ATP + UMP <=> ADP + UDP (R00158, EC 2.7.4.22). Catalysed by uridylate kinase: pyrH (NYE86_26625).
(2) UDP <=> UTP. ATP + UDP <=> ADP + UTP (R00156, EC 2.7.4.6). Catalysed by nucleoside-diphosphate kinase: ndk.
(3) UTP => CTP. ATP + UTP + Ammonia <=> ADP + Orthophosphate + CTP (R00571, EC 6.3.4.2). Catalysed by CTP synthase: NYE86_10650. Alternatively: ATP + UTP + L-Glutamine + H2O <=> ADP + Orthophosphate + CTP + L-Glutamate (R00573, EC 6.3.4.2). Catalysed by CTP synthase: NYE86_10650.
(4) CTP <=> CDP. ATP + CDP <=> ADP + CTP (R00570, EC 2.7.4.6). Catalysed by nucleoside-diphosphate kinase: ndk.

[Reaction sequence 5 (genes listed for only part of it)]
(1) AMP => IMP. Reaction R00181. No gene is listed for this step.
(2) IMP => Inosine. IMP + H2O <=> Inosine + Orthophosphate (R01126, EC 3.1.3.5). Catalysed by 5'-nucleotidase: NYE86_05770.
(3) From the substrate of step 1: AMP => Adenosine. AMP + H2O <=> Adenosine + Orthophosphate (R00183, EC 3.1.3.5). Catalysed by 5'-nucleotidase: NYE86_05770.
(4) Adenosine => Inosine. Adenosine + H2O <=> Inosine + Ammonia (R01560, EC 3.5.4.4). Catalysed by adenosine deaminase: NYE86_30595, NYE86_31625; purine-nucleoside/S-methyl-5'-thioadenosine phosphorylase / adenosine deaminase: pgeF (NYE86_09495).
(5) Inosine <=> Hypoxanthine. Inosine + Orthophosphate <=> Hypoxanthine + alpha-D-Ribose 1-phosphate (R01863, EC 2.4.2.1). Catalysed by purine-nucleoside phosphorylase: NYE86_30440; purine-nucleoside/S-methyl-5'-thioadenosine phosphorylase / adenosine deaminase: pgeF.
(6) Hypoxanthine => Xanthine. Hypoxanthine + NAD+ + H2O <=> Xanthine + NADH + H+ (R01768, EC 1.17.1.4). Catalysed by xanthine dehydrogenase YagR molybdenum-binding subunit: NYE86_18950; xanthine dehydrogenase YagS FAD-binding subunit: NYE86_18955; xanthine dehydrogenase YagT iron-sulfur-binding subunit: NYE86_18960.
(7) Xanthine => Urate. Xanthine + NAD+ + H2O <=> Urate + NADH + H+ (R02103, EC 1.17.1.4). Catalysed by xanthine dehydrogenase YagR molybdenum-binding subunit: NYE86_18950; xanthine dehydrogenase YagS FAD-binding subunit: NYE86_18955; xanthine dehydrogenase YagT iron-sulfur-binding subunit: NYE86_18960.

[Reaction sequence 6]
(1) IMP => N6-(1,2-Dicarboxyethyl)-AMP. GTP + IMP + L-Aspartate <=> GDP + Orthophosphate + N6-(1,2-Dicarboxyethyl)-AMP (R01135, EC 6.3.4.4). Catalysed by adenylosuccinate synthase: NYE86_01770, NYE86_14500.
(2) N6-(1,2-Dicarboxyethyl)-AMP => AMP. N6-(1,2-Dicarboxyethyl)-AMP <=> Fumarate + AMP (R01083, EC 4.3.2.2). Catalysed by adenylosuccinate lyase: purB (NYE86_16095).
(3) AMP <=> ADP. ATP + AMP <=> 2 ADP (R00127, EC 2.7.4.3). Catalysed by adenylate kinase: NYE86_31310, NYE86_32995.
(4) ADP <=> ATP. ATP + NDP <=> ADP + Nucleoside triphosphate (R00331, EC 2.7.4.6). Catalysed by nucleoside-diphosphate kinase: ndk.

[Reaction sequence 7 (genes listed for only part of it)]
(1) GMP => Guanosine. GMP + H2O <=> Guanosine + Orthophosphate (R01227, EC 3.1.3.5). Catalysed by 5'-nucleotidase: NYE86_05770.
(2) Guanosine <=> Guanine. Guanosine + Orthophosphate <=> Guanine + alpha-D-Ribose 1-phosphate (R02147, EC 2.4.2.1). Catalysed by purine-nucleoside phosphorylase: NYE86_30440; purine-nucleoside/S-methyl-5'-thioadenosine phosphorylase / adenosine deaminase: pgeF.
(3) Guanine => Xanthine. Reaction R01676. No gene is listed for this step.
(4) Xanthine => Urate. Reaction R02103 (NYE86_18950, NYE86_18955, NYE86_18960), as in step 7 of reaction sequence 5.

[Further reactions]
Adenine <=> AMP. AMP + Diphosphate <=> Adenine + 5-Phospho-alpha-D-ribose 1-diphosphate (R00190, EC 2.4.2.7). Catalysed by adenine phosphoribosyltransferase: NYE86_12255.
Hypoxanthine => IMP. IMP + Diphosphate <=> Hypoxanthine + 5-Phospho-alpha-D-ribose 1-diphosphate (R01132, EC 2.4.2.8). Catalysed by hypoxanthine phosphoribosyltransferase: hpt (NYE86_03425).
GMP => IMP. IMP + Ammonia + NADP+ <=> GMP + NADPH + H+ (R01134, EC 1.7.1.7). Catalysed by GMP reductase: NYE86_12505.
dGTP => Deoxyguanosine. dGTP + H2O <=> Deoxyguanosine + Triphosphate (R01856, EC 3.1.5.1). Catalysed by dGTPase: NYE86_07360.
dGMP => Deoxyguanosine. dGMP + H2O <=> Deoxyguanosine + Orthophosphate (R01968, EC 3.1.3.5). Catalysed by 5'-nucleotidase: NYE86_05770.
Deoxyguanosine <=> Guanine. Deoxyguanosine + Orthophosphate <=> Guanine + 2-Deoxy-D-ribose 1-phosphate (R01969, EC 2.4.2.1). Catalysed by purine-nucleoside phosphorylase: NYE86_30440.
Guanine => GMP. GMP + Diphosphate <=> Guanine + 5-Phospho-alpha-D-ribose 1-diphosphate (R01229, EC 2.4.2.8). Catalysed by hypoxanthine phosphoribosyltransferase: hpt.
dGMP <=> dGDP. ATP + dGMP <=> ADP + dGDP (R02090, EC 2.7.4.8). Catalysed by guanylate kinase: gmk.
Uracil => UMP. UMP + Diphosphate <=> Uracil + 5-Phospho-alpha-D-ribose 1-diphosphate (R00966, EC 2.4.2.9). Catalysed by uracil phosphoribosyltransferase: upp (NYE86_35305); pyrimidine operon attenuation protein / uracil phosphoribosyltransferase: pyrR (NYE86_12395).
UMP => Uridine. UMP + H2O <=> Uridine + Orthophosphate (R00963, EC 3.1.3.5). Catalysed by 5'-nucleotidase: NYE86_05770.
CMP => Cytidine. CMP + H2O <=> Cytidine + Orthophosphate (R00511, EC 3.1.3.5). Catalysed by 5'-nucleotidase: NYE86_05770.
CMP <=> CDP. ATP + CMP <=> ADP + CDP (R00512, EC 2.7.4.25). Catalysed by CMP/dCMP kinase: cmk (NYE86_10715).
Cytidine => Uridine. Cytidine + H2O <=> Uridine + Ammonia (R01878, EC 3.5.4.5). Catalysed by cytidine deaminase: NYE86_30610.
dUMP => dUDP. ATP + dUMP <=> ADP + dUDP (R02098, EC 2.7.4.9). Catalysed by dTMP kinase: tmk.
dUMP => Deoxyuridine. dUMP + H2O <=> Deoxyuridine + Orthophosphate (R02102, EC 3.1.3.5). Catalysed by 5'-nucleotidase: NYE86_05770.
Deoxyuridine => dUMP. ATP + Deoxyuridine <=> ADP + dUMP (R02099, EC 2.7.1.21). Catalysed by thymidine kinase: NYE86_25615.
dCMP => Deoxycytidine. dCMP + H2O <=> Deoxycytidine + Orthophosphate (R01664, EC 3.1.3.5). Catalysed by 5'-nucleotidase: NYE86_05770.
dCMP <=> dCDP. ATP + dCMP <=> ADP + dCDP (R01665, EC 2.7.4.25). Catalysed by CMP/dCMP kinase: cmk.
Deoxycytidine => Deoxyuridine. Deoxycytidine + H2O <=> Deoxyuridine + Ammonia (R02485, EC 3.5.4.5). Catalysed by cytidine deaminase: NYE86_30610.
dCTP => dUTP. dCTP + H2O <=> dUTP + Ammonia (R02325, EC 3.5.4.13). Catalysed by dCTP deaminase: dcd (NYE86_34130).
dTMP => Thymidine. dTMP + H2O <=> Thymidine + Orthophosphate (R01569, EC 3.1.3.5). Catalysed by 5'-nucleotidase: NYE86_05770.
Thymidine => dTMP. ATP + Thymidine <=> ADP + dTMP (R01567, EC 2.7.1.21). Catalysed by thymidine kinase: NYE86_25615.
Thymidine <=> Thymine. Thymidine + Orthophosphate <=> Thymine + 2-Deoxy-D-ribose 1-phosphate (R01570, EC 2.4.2.4). Catalysed by thymidine phosphorylase: NYE86_30605.
dTTP => dTMP. dTTP + H2O <=> dTMP + Diphosphate (R11323, EC 3.6.1.-). Catalysed by nucleoside triphosphate pyrophosphatase: NYE86_30395.
Adenosine <=> AMP. ATP + Adenosine <=> ADP + AMP (R00185, EC 2.7.1.20). Catalysed by adenosine kinase: NYE86_09115, NYE86_23085.
Adenosine <=> Adenine. Adenosine + Orthophosphate <=> Adenine + alpha-D-Ribose 1-phosphate (R01561, EC 2.4.2.1). Catalysed by purine-nucleoside phosphorylase: NYE86_30440; purine-nucleoside/S-methyl-5'-thioadenosine phosphorylase / adenosine deaminase: pgeF.
Xanthine => Xanthosine 5'-phosphate. Xanthosine 5'-phosphate + Diphosphate <=> Xanthine + 5-Phospho-alpha-D-ribose 1-diphosphate (R02142, EC 2.4.2.8). Catalysed by hypoxanthine phosphoribosyltransferase: hpt.
Xanthosine 5'-phosphate => Xanthosine. Xanthosine 5'-phosphate + H2O <=> Xanthosine + Orthophosphate (R02719, EC 3.1.3.5). Catalysed by 5'-nucleotidase: NYE86_05770.
Xanthosine <=> Xanthine. Xanthosine + Orthophosphate <=> Xanthine + alpha-D-Ribose 1-phosphate (R02297, EC 2.4.2.1). Catalysed by purine-nucleoside phosphorylase: NYE86_30440.
UTP => UMP. UTP + H2O <=> UMP + Diphosphate (R00662, EC 3.6.1.-). Catalysed by nucleoside triphosphate pyrophosphatase: NYE86_30395.
CTP => CMP. CTP + H2O <=> CMP + Diphosphate (R00515, EC 3.6.1.-). Catalysed by nucleoside triphosphate pyrophosphatase: NYE86_30395.
XTP => Xanthosine 5'-phosphate. XTP + H2O <=> Xanthosine 5'-phosphate + Diphosphate (R02720, EC 3.6.1.66). Catalysed by XTP/dITP diphosphohydrolase: rdgB (NYE86_05670).
dIDP <=> dITP. ATP + dIDP <=> ADP + dITP (R03530, EC 2.7.4.6). Catalysed by nucleoside-diphosphate kinase: ndk.
dITP => 2'-Deoxyinosine 5'-phosphate. dITP + H2O <=> 2'-Deoxyinosine 5'-phosphate + Diphosphate (R03531, EC 3.6.1.66). Catalysed by XTP/dITP diphosphohydrolase: rdgB.
2'-Deoxyinosine 5'-phosphate => Deoxyinosine. 2'-Deoxyinosine 5'-phosphate + H2O <=> Deoxyinosine + Orthophosphate (R12958, EC 3.1.3.5). Catalysed by 5'-nucleotidase: NYE86_05770.
Deoxyinosine <=> Hypoxanthine. Deoxyinosine + Orthophosphate <=> Hypoxanthine + 2-Deoxy-D-ribose 1-phosphate (R02748, EC 2.4.2.1). Catalysed by purine-nucleoside phosphorylase: NYE86_30440.
IDP <=> ITP. ATP + IDP <=> ADP + ITP (R00722, EC 2.7.4.6). Catalysed by nucleoside-diphosphate kinase: ndk.
dAMP <=> dADP. ATP + dAMP <=> ADP + dADP (R01547, EC 2.7.4.3). Catalysed by adenylate kinase: NYE86_31310, NYE86_32995.
dAMP => Deoxyadenosine. dAMP + H2O <=> Deoxyadenosine + Orthophosphate (R02088, EC 3.1.3.5). Catalysed by 5'-nucleotidase: NYE86_05770.
Deoxyadenosine => Deoxyinosine. Deoxyadenosine + H2O <=> Deoxyinosine + Ammonia (R02556, EC 3.5.4.4). Catalysed by adenosine deaminase: NYE86_30595, NYE86_31625.
Deoxyadenosine <=> Adenine. Deoxyadenosine + Orthophosphate <=> Adenine + 2-Deoxy-D-ribose 1-phosphate (R02557, EC 2.4.2.1). Catalysed by purine-nucleoside phosphorylase: NYE86_30440.

This pathway is Nucleotide metabolism - Actinacidiphila bryophytorum.
KEGG pathway abry01232
Class: Pathway map

[Modules complete in this genome]
Adenine ribonucleotide biosynthesis, IMP => ADP,ATP (M00049)
Guanine ribonucleotide biosynthesis, IMP => GDP,GTP (M00050)
Pyrimidine ribonucleotide biosynthesis, UMP => UDP/UTP,CDP/CTP (M00052)
Deoxyribonucleotide biosynthesis, ADP/GDP/CDP/UDP => dATP/dGTP/dCTP/dUTP (M00053)
Pyrimidine deoxyribonucleotide biosynthesis, UDP => dTTP (M00938)
Adenine ribonucleotide degradation, AMP => Urate (M00958)
